Model Exported from COBRA Toolbox (hongzhonglu/yeast_GEM_multi_omics_analysis): Transport [c, m]
Organism: Saccharomyces cerevisiae S288C
107 reactions and 23 genes.

reaction | equation | compartment | EC | gene rule | PMID
r_1100: 3-hexaprenyl-4,5-dihydroxybenzoate transport | 3-hexaprenyl-4,5-dihydroxybenzoic acid (s_0212) <-> 3-hexaprenyl-4,5-dihydroxybenzoic acid (s_0213) | cytoplasm | - | - | -
r_1110: ADP/ATP transporter | ADP (s_0394) + ATP (s_0437) <-> ADP (s_0397) + ATP (s_0434) | cytoplasm | - | PET9 or AAC3 or AAC1 | -
r_1129: coenzyme A transport | CoA (s_0529) -> CoA (s_0532) | cytoplasm | - | LEU5 | -
r_1137: D-lactate transport | (R)-lactate (s_0025) + H+ (s_0794) -> (R)-lactate (s_0027) + H+ (s_0799) | cytoplasm | - | - | -
r_1138: D-lactate/pyruvate antiport | (R)-lactate (s_0025) + pyruvate (s_1401) <-> (R)-lactate (s_0027) + pyruvate (s_1399) | cytoplasm | - | - | -
r_1179: iron (II) transport | iron(2+) (s_0924) -> iron(2+) (s_0926) | cytoplasm | - | MRS3 or MRS4 | -
r_1182: isopentenyl diphosphate transport | isopentenyl diphosphate (s_0943) <-> isopentenyl diphosphate (s_0945) | cytoplasm | - | - | -
r_1194: L-glutamate transport | L-glutamate (s_0991) -> L-glutamate (s_0993) | cytoplasm | - | AGC1 | -
r_1229: NAD transport | NAD (s_1198) -> NAD (s_1200) | cytoplasm | - | YEA6 or YIA6 | -
r_1237: ornithine transport | H+ (s_0794) + ornithine (s_1268) -> H+ (s_0799) + ornithine (s_1266) | cytoplasm | - | ORT1 | -
r_1239: oxaloacetate transport | H+ (s_0794) + oxaloacetate (s_1271) -> H+ (s_0799) + oxaloacetate (s_1273) | cytoplasm | - | OAC1 | -
r_1242: pentaprenyl diphosphate transport | pentaprenyl diphosphate (s_1311) <-> pentaprenyl diphosphate (s_1313) | cytoplasm | - | - | -
r_1256: S-adenosyl-L-methionine transport | S-adenosyl-L-methionine (s_1416) <-> S-adenosyl-L-methionine (s_1419) | cytoplasm | - | PET8 | -
r_1265: succinate-fumarate transport | fumarate (s_0727) + succinate (s_1458) -> fumarate (s_0725) + succinate (s_1460) | cytoplasm | - | SFC1 | -
r_1567: 2-dehydro-3-deoxy-D-arabino-heptonate7-phohsphate transport | 7-phospho-2-dehydro-3-deoxy-D-arabino-heptonic acid (s_0349) <-> 7-phospho-2-dehydro-3-deoxy-D-arabino-heptonic acid (s_0350) | cytoplasm | - | - | -
r_1568: 2-dehydropantoate transport | 2-dehydropantoate (s_0149) <-> 2-dehydropantoate (s_0150) | cytoplasm | - | - | -
r_1574: 2-isopropylmalate transport | 2-isopropylmalate (s_0162) <-> 2-isopropylmalate (s_0164) | cytoplasm | - | OAC1 | -
r_1576: 2-methyl-1-butanol transport | 2-methylbutanol (s_0169) <-> 2-methylbutanol (s_0171) | cytoplasm | - | - | -
r_1579: 2-methylbutanal transport | 2-methylbutanal (s_0166) <-> 2-methylbutanal (s_0168) | cytoplasm | - | - | -
r_1583: 2-methylpropanal transport | isobutyraldehyde (s_0937) <-> isobutyraldehyde (s_0939) | cytoplasm | - | - | -
r_1585: 2-oxobutanoate transporter | 2-oxobutanoate (s_0178) <-> 2-oxobutanoate (s_0179) | cytoplasm | - | AQR1 or JEN1 | -
r_1591: 2-phenylethanol transport | 2-phenylethanol (s_0187) <-> 2-phenylethanol (s_0185) | cytoplasm | - | - | -
r_1595: 3-carboxy-4-methyl-2-oxopentanoate transport | (2S)-2-isopropyl-3-oxosuccinate (s_0010) <-> (2S)-2-isopropyl-3-oxosuccinate (s_0011) | cytoplasm | - | - | -
r_1596: 3-methyl-2-oxopentanoate transport | (S)-3-methyl-2-oxopentanoate (s_0056) <-> (S)-3-methyl-2-oxopentanoate (s_0060) | cytoplasm | - | - | -
r_1600: 3-methylbutanal transport | 3-methylbutanal (s_0234) <-> 3-methylbutanal (s_0236) | cytoplasm | - | - | -
r_1601: 3-octaprenyl-4-hydroxybenzoate transport | 3-hexaprenyl-4-hydroxybenzoic acid (s_0215) <-> 3-hexaprenyl-4-hydroxybenzoic acid (s_0216) | cytoplasm | - | - | -
r_1606: 4-aminobenzoate transport | 4-aminobenzoate (s_0271) <-> 4-aminobenzoate (s_0273) | cytoplasm | - | - | -
r_1607: 4-aminobutanal transport | 4-aminobutanal (s_0274) <-> 4-aminobutanal (s_0275) | cytoplasm | - | - | -
r_1608: 4-aminobutyrate transport | gamma-aminobutyrate (s_0734) <-> gamma-aminobutyrate (s_0738) | cytoplasm | - | - | -
r_1609: 4-hydroxy-2-oxoglutarate transport | 4-hydroxy-2-oxoglutarate (s_0282) <-> 4-hydroxy-2-oxoglutarate (s_0283) | cytoplasm | - | - | -
r_1611: 4-hydroxybenzoate transport | 4-hydroxybenzoate (s_0286) <-> 4-hydroxybenzoate (s_0287) | cytoplasm | - | - | -
r_1622: 5-aminolevulinate transport | 5-aminolevulinate (s_0315) <-> 5-aminolevulinate (s_0317) | cytoplasm | - | - | -
r_1632: acetaldehyde transport | acetaldehyde (s_0361) <-> acetaldehyde (s_0359) | cytoplasm | - | - | -
r_1640: adenine transport | adenine (s_0383) <-> adenine (s_0385) | cytoplasm | - | - | -
r_1658: asparagine transport | L-asparagine (s_0969) -> L-asparagine (s_0971) | cytoplasm | - | GNP1 | -
r_1696: CO2 transport | CO2 (s_0456) <-> CO2 (s_0460) | cytoplasm | - | - | -
r_1708: D-erythrose 4-phosphate transport | D-erythrose 4-phosphate (s_0551) <-> D-erythrose 4-phosphate (s_0552) | cytoplasm | - | - | -
r_1738: dhnpt transport | 7,8-dihydroneopterin (s_0343) <-> 7,8-dihydroneopterin (s_0344) | cytoplasm | - | - | -
r_1743: dihydrofolate transport | dihydrofolic acid (s_0625) <-> dihydrofolic acid (s_0626) | cytoplasm | - | - | -
r_1745: dihydropteroate transport | 7,8-dihydropteroate (s_0347) <-> 7,8-dihydropteroate (s_0348) | cytoplasm | - | - | -
r_1746: dihydroxyacetone phosphate transport | dihydroxyacetone phosphate (s_0632) <-> dihydroxyacetone phosphate (s_0629) | cytoplasm | - | - | -
r_1763: ethanol transport, mitochondrial | ethanol (s_0680) <-> ethanol (s_0682) | cytoplasm | - | - | -
r_1766: farnesyl diphosphate transport | farnesyl diphosphate (s_0190) <-> farnesyl diphosphate (s_0191) | cytoplasm | - | - | -
r_1794: formate transport | formate (s_0724) -> formate (s_0722) | cytoplasm | - | - | -
r_1809: glycerol-3-phosphate shuttle | glycerol 3-phosphate (s_0767) <-> glycerol 3-phosphate (s_0770) | cytoplasm | - | - | -
r_1811: glycine transport | L-glycine (s_1003) <-> L-glycine (s_1005) | cytoplasm | - | YMC1 | -
r_1812: glycoaldehyde transport | glycolaldehyde (s_0775) <-> glycolaldehyde (s_0777) | cytoplasm | - | - | -
r_1819: guanine transport | guanine (s_0787) <-> guanine (s_0789) | cytoplasm | - | - | -
r_1822: guanosine transport | guanosine (s_0790) -> guanosine (s_0792) | cytoplasm | - | - | -
r_1840: hydroxymethylglutaryl-CoA transport | 3-hydroxy-3-methylglutaryl-CoA (s_0218) <-> 3-hydroxy-3-methylglutaryl-CoA (s_0221) | cytoplasm | - | - | -
r_1844: indole-3-acetaldehyde transport | indol-3-ylacetaldehyde (s_0850) <-> indol-3-ylacetaldehyde (s_0852) | cytoplasm | - | - | -
r_1846: indole-3-acetate transport | indole-3-acetate (s_0853) <-> indole-3-acetate (s_0854) | cytoplasm | - | - | -
r_1864: isoamyl alcohol transport | isoamylol (s_0929) <-> isoamylol (s_0931) | cytoplasm | - | - | -
r_1869: isobutyl alcohol transport | isobutanol (s_0932) <-> isobutanol (s_0934) | cytoplasm | - | - | -
r_1874: L-alanine transport | L-alanine (s_0957) -> L-alanine (s_0955) | cytoplasm | - | - | -
r_1884: L-erythro-4-hydroxyglutamate transport | erythro-4-hydroxy-L-glutamic acid (s_0677) <-> erythro-4-hydroxy-L-glutamic acid (s_0678) | cytoplasm | - | - | -
r_1898: L-isoleucine transport | L-isoleucine (s_1018) -> L-isoleucine (s_1016) | cytoplasm | - | - | -
r_1905: L-proline transport | L-proline (s_1035) <-> L-proline (s_1037) | cytoplasm | - | - | -
r_1935: methionine transport | L-methionine (s_1031) -> L-methionine (s_1029) | cytoplasm | - | GNP1 | -
r_1965: NH3 transport | ammonium (s_0419) <-> ammonium (s_0421) | cytoplasm | - | - | -
r_1978: O2 transport | oxygen (s_1275) <-> oxygen (s_1278) | cytoplasm | - | - | -
r_1996: panthetheine 4'-phosphate transport | pantetheine 4'-phosphate (s_1307) <-> pantetheine 4'-phosphate (s_1308) | cytoplasm | - | - | -
r_2003: phenylacetaldehyde transport | phenylacetaldehyde (s_1318) <-> phenylacetaldehyde (s_1320) | cytoplasm | - | - | -
r_2004: phenylalanine transport | L-phenylalanine (s_1032) -> L-phenylalanine (s_1034) | cytoplasm | - | - | -
r_2022: protoporphyrinogen IX transport | protoporphyrinogen (s_1384) <-> protoporphyrinogen (s_1385) | cytoplasm | - | - | -
r_2023: PRPP transport | PRPP (s_1386) <-> PRPP (s_1387) | cytoplasm | - | - | -
r_2032: pyrophosphate transport | diphosphate (s_0633) <-> diphosphate (s_0636) | cytoplasm | - | - | -
r_2036: quinolinate transport | quinolinate (s_1403) <-> quinolinate (s_1404) | cytoplasm | - | - | -
r_2039: riboflavin transport | riboflavin (s_1405) -> riboflavin (s_1407) | cytoplasm | - | - | -
r_2042: S-adenosyl-L-homocysteine transport | S-adenosyl-L-homocysteine (s_1413) <-> S-adenosyl-L-homocysteine (s_1415) | cytoplasm | - | - | -
r_2045: serine transport | L-serine (s_1039) <-> L-serine (s_1042) | cytoplasm | - | GNP1 | -
r_2072: threonine transport | L-threonine (s_1045) -> L-threonine (s_1047) | cytoplasm | - | GNP1 | -
r_2082: tryptophan transport | L-tryptophan (s_1048) -> L-tryptophan (s_1050) | cytoplasm | - | - | -
r_2085: tryptophol transport | tryptophol (s_1529) <-> tryptophol (s_1531) | cytoplasm | - | - | -
r_2086: tyrosine transport | L-tyrosine (s_1051) -> L-tyrosine (s_1053) | cytoplasm | - | - | -
r_2093: valine transport | L-valine (s_1056) <-> L-valine (s_1058) | cytoplasm | - | - | -
r_2096: water diffusion | H2O (s_0803) <-> H2O (s_0807) | cytoplasm | - | - | -
r_2129: proton leak | H+ (s_0794) -> H+ (s_0799) | cytoplasm | - | - | -
r_4040: heme a transport | heme a (s_0811) <-> heme a (s_3714) | cytoplasm | - | - | -
r_4327: Magnesium transporter MRS2, mitochondrial (RNA-splicing protein MRS2) | Mg(2+) (s_4013) <-> Mg(2+) (s_4014) | cytoplasm | - | MRS2 or MFM1 | -
r_4476: N-acetyl-L-glutamate transport | N-acetyl-L-glutamate (s_4173) <-> N-acetyl-L-glutamate (s_1192) | cytoplasm | - | - | -
r_4605: nicotinate transport | H+ (s_0794) + nicotinate (s_1219) <-> H+ (s_0799) + nicotinate (s_1221) | cytoplasm | - | - | -
r_4608: propionyl-CoA transport | ATP + H2O + propionyl-CoA -> ADP + H+ + phosphate + propionyl-CoA | cytoplasm | - | - | -
r_4613: oleate transport | oleate (s_1260) <-> oleate (s_3677) | cytoplasm | - | - | -
r_4615: L-glutamine transport | L-glutamine (s_0999) <-> L-glutamine (s_3755) | cytoplasm | - | - | -
r_4621: O-acetyl-L-serine transport | O-acetyl-L-serine (s_1234) <-> O-acetyl-L-serine (s_3905) | cytoplasm | - | - | -
r_4622: hydrogen sulfide transport | hydrogen sulfide (s_0841) <-> hydrogen sulfide (s_3906) | cytoplasm | - | - | -
r_4623: L-cysteinylglycine transport | H+ (s_0794) + L-cysteinylglycine (s_0983) <-> H+ (s_0799) + L-cysteinylglycine (s_3925) | cytoplasm | - | - | -
r_4625: thiosulfate transport | thiosulfate (s_4113) <-> thiosulfate (s_4010) | cytoplasm | - | - | -
r_4626: sulphite transport | sulphite (s_1469) <-> sulphite (s_4011) | cytoplasm | - | - | -
r_4634: ethyl hexanoate transport, mitochondrial | ethyl hexanoate (s_4212) <-> ethyl hexanoate (s_4221) | cytoplasm | - | - | -
r_4635: ethyl octanoate transport, mitochondrial | ethyl octanoate (s_4214) <-> ethyl octanoate (s_4222) | cytoplasm | - | - | -
r_4636: ethyl butanoate transport, mitochondrial | ethyl butanoate (s_4216) <-> ethyl butanoate (s_4223) | cytoplasm | - | - | -
r_4637: hexyl acetate transport, mitochondrial | hexyl acetate (s_4218) -> hexyl acetate (s_4224) | cytoplasm | - | - | -
r_4638: ethyl decanoate transport, mitochondrial | ethyl decanoate (s_4220) -> ethyl decanoate (s_4225) | cytoplasm | - | - | -
r_4650: ethyl acetate transport, mitochondrial | ethyl acetate (s_4231) -> ethyl acetate (s_0685) | cytoplasm | - | - | -
r_4655: 1-propyl alcohol transport, mitochondrial | propanol (s_4235) <-> propanol (s_4233) | cytoplasm | - | - | -
r_4664: methionol transport, mitochondrial | methionol (s_4241) <-> methionol (s_4239) | cytoplasm | - | - | -
r_4673: tyrosol transport, mitochondrial | tyrosol (s_4247) <-> tyrosol (s_4245) | cytoplasm | - | - | -
r_4697: ethyl propionate transport, mitochondrial | ethyl propionate (s_4253) <-> ethyl propionate (s_4261) | cytoplasm | - | - | -
r_4745: polyphosphate transport, c-m | H+ (s_0794) + polyphosphate (s_4018) <-> H+ (s_0799) + polyphosphate (s_4291) | cytoplasm | - | - | -
r_1099: 2-oxoadipate and 2-oxoglutarate transport | 2-oxoadipic acid (s_0177) + 2-oxoglutarate (s_0180) <-> 2-oxoadipic acid (s_0176) + 2-oxoglutarate (s_0182) | cytoplasm | - | ODC2 or ODC1 | -
r_1112: AKG transporter, mitochonrial | 2-oxoglutarate (s_0180) + citrate (s_0524) <-> 2-oxoglutarate (s_0182) + citrate (s_0522) | cytoplasm | - | YHM2 | -
r_2132: oxoglutarate/malate exchange | (S)-malate (s_0066) + 2-oxoglutarate (s_0182) -> (S)-malate (s_0068) + 2-oxoglutarate (s_0180) | cytoplasm | - | ODC2 or ODC1 | -
r_1126: citrate transport | (S)-malate (s_0068) + citrate (s_0522) <-> (S)-malate (s_0066) + citrate (s_0524) | cytoplasm | - | CTP1 | -
r_1127: citrate transport | citrate (s_0522) + phosphoenolpyruvate (s_1361) <-> citrate (s_0524) + phosphoenolpyruvate (s_1360) | cytoplasm | - | CTP1 | -
r_1128: citrate transport | citrate (s_0522) + isocitrate (s_0941) <-> citrate (s_0524) + isocitrate (s_0940) | cytoplasm | - | CTP1 | -

Genes: ODC2, ODC1, PET9, AAC3, AAC1, YHM2, CTP1, LEU5, MRS3, MRS4, AGC1, YEA6, YIA6, ORT1, OAC1, PET8, SFC1, AQR1, JEN1, GNP1, YMC1, MRS2, MFM1